PlantCoreMetabolism v2.0.0 (sshameer/Sorghum): chorismatebiosynthesis
Organism: an organism or community that the file does not name
7 reactions.

1. DAHPSYN-RXN:2-dehydro-3-deoxyphosphoheptonate aldolase, EC 2.5.1.54
   PHOSPHO-ENOL-PYRUVATE + ERYTHROSE-4P + H2O => 3-DEOXY-D-ARABINO-HEPTULOSONATE-7-P + Pi  (plastid)

2. 3-DEHYDROQUINATE-SYNTHASE-RXN:NIL, EC 4.2.3.4
   3-DEOXY-D-ARABINO-HEPTULOSONATE-7-P => 5-Dehydroquinate + Pi  (plastid)

3. 3-DEHYDROQUINATE-DEHYDRATASE-RXN:NIL, EC 4.2.1.10
   5-Dehydroquinate => H+ + H2O + 3-DEHYDRO-SHIKIMATE  (plastid)

4. SHIKIMATE-5-DEHYDROGENASE-RXN:Shikimate 5-dehydrogenase, EC 1.1.1.25
   3-DEHYDRO-SHIKIMATE + NADPH + 2 H+ => NADP + Shikimate  (plastid)

5. SHIKIMATE-KINASE-RXN:shikimate-kinase, EC 2.7.1.71
   0.1 aATP + Shikimate + 0.9 ATP => SHIKIMATE-5P + 0.2 aADP + 0.8 ADP + 0.9 H+  (plastid)

6. 2.5.1.19-RXN:NIL
   PHOSPHO-ENOL-PYRUVATE + SHIKIMATE-5P => 3-ENOLPYRUVYL-SHIKIMATE-5P + Pi  (plastid)

7. CHORISMATE-SYNTHASE-RXN:Chorismate synthase, EC 4.2.3.5
   3-ENOLPYRUVYL-SHIKIMATE-5P => Chorismate + Pi  (plastid)